A KEGG organism pathway
Organism: Dehalococcoides mccartyi CG1 (Prokaryotes > Bacteria > Chloroflexota > Dehalococcoides)
Derived from the reference map by orthology, which does not show that the pathway is active here.

Reactions
- D-Ribose 5-phosphate + D-Glyceraldehyde 3-phosphate + L-Glutamine => Pyridoxal phosphate. D-Ribose 5-phosphate + D-Glyceraldehyde 3-phosphate + L-Glutamine <=> Pyridoxal phosphate + L-Glutamate + 3 H2O + Orthophosphate (R10089, EC 4.3.3.6). Catalysed by pyridoxal 5'-phosphate synthase pdxS subunit: X792_01825; pyridoxal 5'-phosphate synthase pdxT subunit: X792_02915.
- O-Phospho-4-hydroxy-L-threonine => 4-Hydroxy-L-threonine. O-Phospho-4-hydroxy-L-threonine + H2O <=> 4-Hydroxy-L-threonine + Orthophosphate (R05086, EC 4.2.3.1). Catalysed by threonine synthase: X792_05530.

Name of this pathway: Vitamin B6 metabolism - Dehalococcoides mccartyi CG1
KEGG pathway dmx00750
Class: Metabolism > Metabolism of cofactors and vitamins

Modules complete in this genome
- Pyridoxal phosphate biosynthesis, R5P + glyceraldehyde-3P + glutamine => pyridoxal-P (M00916)
